One subsystem of Rpom_02 (C-CoMP-STC/rpom-fba), a genome-scale metabolic model of an organism or community that the file does not name: 10 reactions.
The model file names no subsystems; reactions are grouped by the subsystem or pathway that their identifiers have in BiGG, VMH, KEGG or MetaCyc, so a group may be only a fragment of its pathway.

reaction | equation | compartment | EC | gene rule | PMID
D-AlanineD-Alanine ligase (ADP-forming) | ATP + 2 D-alanine -> ADP + D-alanyl-D-alanine + H+ + phosphate | cytosol | 6.3.2.4 | - | -
UDP-N-acetylmuramoyl-L-alanyl-D-glutamyl-meso-2,6- | ATP + D-alanyl-D-alanine + UDP-N-acetyl-alpha-D-muramoyl-L-alanyl-gamma-D-glutamyl-meso-2,6-diaminopimelate -> ADP + UDP-N-acetyl-alpha-D-muramoyl-L-alanyl-gamma-D-glutamyl-meso-2,6-diaminopimeloyl-D-alanyl-D-alanine + H+ + phosphate | cytosol | 6.3.2.10 | - | -
UDPMurAc(oyl-L-Ala-D-gamma-Glu-L-Lys-D-Ala-D-Ala):undecaprenyl- | UDP-N-acetyl-alpha-D-muramoyl-L-alanyl-gamma-D-glutamyl-meso-2,6-diaminopimeloyl-D-alanyl-D-alanine + di-trans,octa-cis-undecaprenyl phosphate -> undecaprenyldiphospho-N-acetylmuramoyl-L-alanyl-gamma-D-glutamyl-meso-2,6-diaminopimeloyl-D-alanyl-D-alanine + UMP | cytosol | 2.7.8.13 | - | -
UDP-N-acetyl-D-glucosamine:N-acetylmuramoyl-L-alanyl-D-glutamyl-meso-2,6-diaminopimelyl-D-alanyl-D-alanine-diphosphoundecaprenol 4-beta-N-acetylglucosaminlytransferase | undecaprenyldiphospho-N-acetylmuramoyl-L-alanyl-gamma-D-glutamyl-meso-2,6-diaminopimeloyl-D-alanyl-D-alanine + UDP-N-acetyl-alpha-D-glucosamine -> ditrans,octacis-undecaprenyldiphospho-[(N-acetyl-beta-D-glucosaminyl)-(1,4)-]-N-acetyl-alpha-D-muramoyl-L-alanyl-gamma-D-glutamyl-meso-2,6-diaminopimeloyl-D-alanyl-D-alanine + H+ + UDP | cytosol | 2.4.1.227 | - | -
L-Glutamate racemase | L-glutamate -> D-glutamate | cytosol | 5.1.1.3 | - | -
UDP-N-acetylmuramoyl-L-alanine:D-glutamate ligase(ADP-forming) | ATP + UDP-N-acetyl-alpha-D-muramoyl-L-alanine + D-glutamate -> ADP + H+ + phosphate + UDP-N-acetyl-alpha-D-muramoyl-L-alanyl-D-glutamate | cytosol | 6.3.2.9 | - | -
UDP-N-acetylmuramoyl-L-alanyl-D-glutamate:meso-2,6- | ATP + meso-diaminopimelate + UDP-N-acetyl-alpha-D-muramoyl-L-alanyl-D-glutamate -> ADP + H+ + phosphate + UDP-N-acetyl-alpha-D-muramoyl-L-alanyl-gamma-D-glutamyl-meso-2,6-diaminopimelate | cytosol | 6.3.2.13 | - | -
Phosphoenolpyruvate:UDP-N-acetyl-D-glucosamine | phosphoenolpyruvate + UDP-N-acetyl-alpha-D-glucosamine -> phosphate + UDP-N-acetyl-alpha-D-glucosamine-enolpyruvate | cytosol | 2.5.1.7 | - | -
UDP-N-acetylmuramate:NADP+ oxidoreductase | NADPH + H+ + UDP-N-acetyl-alpha-D-glucosamine-enolpyruvate -> NADP+ + UDP-N-acetyl-alpha-D-muramate | cytosol | 1.3.1.98 | - | -
UDP-N-acetylmuramate:L-alanine ligase (ADP-forming) | ATP + L-alanine + UDP-N-acetyl-alpha-D-muramate -> ADP + UDP-N-acetyl-alpha-D-muramoyl-L-alanine + H+ + phosphate | cytosol | 6.3.2.8 | - | -

Subsystem: peptidoglycan biosynthesis I (meso-diaminopimelate containing)